Carbohydrates and related molecules in an organism or community that the file does not name
Subsystem of Mergem of iABA974 (mergem v1.1.0) (AzizBenA/iABA974_SoF1_GEM), a genome-scale metabolic model of an organism or community that the file does not name. It holds 9 reactions and 4 genes.
The model file names no subsystems; reactions are grouped by the subsystem or pathway that their identifiers have in BiGG, VMH, KEGG or MetaCyc, so a group may be only a fragment of its pathway.

1. Aldehyde dehydrogenase  propanal  NAD (ALDD3), EC 1.2.1.19, 1.2.1.22, 1.2.1.24, 1.2.1.26, 1.2.1.3, 1.2.1.31, 1.2.1.36, 1.2.1.4, 1.2.1.48, 1.2.1.5, 1.2.1.88
   H2O + NAD+ + Propanal → 2 H+ + NADH + Propionate (n-C3:0)  (cytosol)
   Genes: AAFOLC_08760

2. Aldehyde dehydrogenase  aminoacetaldehyde  NAD (ALDD31_1)
   Aminoacetaldehyde C2H5NO + H2O + NAD+ → Glycine + 2 H+ + NADH  (cytosol)
   Genes: AAFOLC_08760

3. Aldehyde dehydrogenase  methylmalonate semialdehyde  NAD (ALDD4x), EC 1.2.1.3
   H2O + S Methylmalonate semialdehyde + NAD+ → 2 H+ + Methylmalonate + NADH  (cytosol)
   Genes: AAFOLC_08760

4. Aldehyde dehydrogenase  pentanal  NAD (ALDD5), EC 1.2.1.19, 1.2.1.24, 1.2.1.3
   H2O + NAD+ + Pentanal → 2 H+ + NADH + Pentanoate  (cytosol)
   Genes: AAFOLC_08760

5. Aldehyde dehydrogenase  hexanal  NAD (ALDD6), EC 1.2.1.3, 1.2.1.36, 1.2.1.48, 1.2.1.5
   H2O + Hexanal + NAD+ → 2 H+ + Hexanoate (n-C6:0) + NADH  (cytosol)
   Genes: AAFOLC_08760

6. Arabinose reductase (ARABRr), EC 1.1.1.2, 1.1.1.21
   L-Arabinose + H+ + NADPH ⇌ L Arabinitol + NADP+  (cytosol)
   Genes: AAFOLC_06955

7. FORAMD, EC 3.5.1.49
   Formamide + H2O → Formate + Ammonium  (cytosol)
   Genes: AAFOLC_17440

8. Inositol catabolic reactions  lumped (INSCR)
   2-Inosose + ATP → ADP + Dihydroxyacetone phosphate + 2 H+ + Malonate semialdehyde  (cytosol)

9. Maltodextrin glucosidase  dextrin (MLTG6)
   Dextrin + 2 H2O → 2 D-Glucose  (cytosol)
   Genes: AAFOLC_07945

Genes: AAFOLC_08760, AAFOLC_06955, AAFOLC_17440, AAFOLC_07945